One subsystem of CAG-269_sp904384245 (ParkinsonLab/Chicken_microbiome), a genome-scale metabolic model of an organism or community that the file does not name: 3 reactions and 1 gene.

1. 3-oxoadipate:NAD+ oxidoreductase, EC 1.3.1.32
   H+ + NADH + Maleylacetate -> NAD + 3-Oxoadipate  (cytosol)
   Genes: k141_343_1_1158

2. 3-oxoadipate:NADP+ oxidoreductase, EC 1.3.1.32
   H+ + NADPH + Maleylacetate -> NADP + 3-Oxoadipate  (cytosol)
   Genes: k141_343_1_1158

3. maleylacetate reductase, EC 1.3.1.32
   H+ + NADH + 5-Methylmaleylacetate -> NAD + 2-Methyl-3-oxoadipate  (cytosol)
   Genes: k141_343_1_1158

Subsystem: 2,4,5-trichlorophenoxyacetate degradation